46867.0 (lanl/friendlyNets): Phenylalanine, tyrosine and tryptophan biosynthesis
Organism: Clostridium chauvoei
10 reactions and 8 genes.
The model file names no subsystems; reactions are grouped by the subsystem or pathway that their identifiers have in BiGG, VMH, KEGG or MetaCyc, so a group may be only a fragment of its pathway.

reaction | equation | compartment | EC | gene rule | PMID
rxn01739_c0: ATP:shikimate 3-phosphotransferase | Shikimate + ATP → 3-phosphoshikimate + ADP + H+ | cytosol | 2.7.1.71 | BTM20_RS04050 [WP_079481164.1] | -
rxn02476_c0: Phosphoenolpyruvate:3-phosphoshikimate 5-O-(1-carboxyvinyl)-transferase | Phosphoenolpyruvate + 3-phosphoshikimate ⇌ Phosphate + 5-O--1-Carboxyvinyl-3-phosphoshikimate | cytosol | 2.5.1.19 | aroA [WP_021875010.1] | -
rxn01255_c0: 5-O-(1-Carboxyvinyl)-3-phosphoshikimate phosphate-lyase (chorismate-forming) | 5-O--1-Carboxyvinyl-3-phosphoshikimate → Phosphate + Chorismate | cytosol | 4.2.3.5 | aroC [WP_079481163.1] | -
rxn01256_c0: Chorismate pyruvatemutase | Chorismate → Prephenate | cytosol | 5.4.99.5 | pheA [WP_021875011.1] or pheA [WP_021875011.1] | -
rxn01268_c0: Prephenate:NAD+ oxidoreductase(decarboxylating) | NAD + Prephenate → NADH + p-hydroxyphenylpyruvate + CO2 | cytosol | 1.3.1.12 | aroA [WP_021875010.1] | -
rxn01000_c0: prephenate hydro-lyase (decarboxylating; phenylpyruvate-forming) | H+ + Prephenate → Phenylpyruvate + H2O + CO2 | cytosol | 4.2.1.51, 4.2.1.91 | pheA [WP_021875011.1] or pheA [WP_021875011.1] | -
rxn01740_c0: Shikimate:NADP+ 3-oxidoreductase | NADP + Shikimate ⇌ 3-Dehydroshikimate + NADPH + H+ | cytosol | 1.1.1.25, 1.1.1.282 | aroE [WP_021875012.1] | -
rxn01332_c0: Phosphoenolpyruvate:D-erythrose-4-phosphate C-(1-carboxyvinyl)transferase (phosphate hydrolysing, 2-carboxy-2-oxoethyl-forming) | H2O + Phosphoenolpyruvate + D-Erythrose4-phosphate → Phosphate + DAHP | cytosol | 2.5.1.54, 4.1.2.15 | aroF [WP_079481166.1] | -
rxn02212_c0: 2-Dehydro-3-deoxy-D-arabino-heptonate 7-phosphate phosphate-lyase (cyclyzing) | DAHP → 5-Dehydroquinate + Phosphate | cytosol | 4.2.3.4 | aroB [WP_021875009.1] | -
rxn02213_c0: 3-Dehydroquinate hydro-lyase | 5-Dehydroquinate → H2O + 3-Dehydroshikimate | cytosol | 4.2.1.10 | aroQ [WP_079481165.1] | -